Pathway: Valine, leucine and isoleucine biosynthesis - Chlamydia trachomatis F/SW4
KEGG pathway cfs00290
Organism: Chlamydia trachomatis F/SW4 (Prokaryotes > Bacteria > Chlamydiota > Chlamydia)
Genes are placed on KEGG's reference pathway by orthology. The organism may not use every step.
Class: Metabolism > Amino acid metabolism

Reactions
  3-Methyl-2-oxobutanoic acid => L-Valine. L-Valine + H2O + NAD+ <=> 3-Methyl-2-oxobutanoic acid + Ammonia + NADH + H+ (R01434, EC 1.4.1.9). Catalysed by leucine dehydrogenase: ldh (FSW4_7851).
  (S)-3-Methyl-2-oxopentanoic acid => L-Isoleucine. L-Isoleucine + NAD+ + H2O <=> (S)-3-Methyl-2-oxopentanoic acid + Ammonia + NADH + H+ (R02196, EC 1.4.1.9). Catalysed by leucine dehydrogenase: ldh.
  L-Leucine <=> 4-Methyl-2-oxopentanoate. L-Leucine + H2O + NAD+ <=> 4-Methyl-2-oxopentanoate + Ammonia + NADH + H+ (R01088, EC 1.4.1.9). Catalysed by leucine dehydrogenase: ldh.
